One subsystem of Path2Models BMID000000140307, a genome-scale metabolic model of Streptococcus pneumoniae (strain ATCC BAA-255 / R6): 2 reactions and 2 genes.
The model assigns no subsystems; reactions are grouped by the KEGG pathway of their KEGG reaction, so a group may be only a fragment of its pathway. Arrows are two-way because the pipeline did not curate directions.

reaction | equation | compartment | EC | gene rule | PMID
R07771 | AMP + a [lipoyl-carrier protein] N6-lipoyl-L-lysine <=> lipoyl-AMP(1-) + apoprotein | intracellular | 2.7.7.63 | spr1047 | -
ATP:lipoate adenylyltransferase | H(+) + lipoate + ATP <=> diphosphate(3-) + lipoyl-AMP(1-) | intracellular | 2.7.7.63 | spr1047 or MetaCyc_GJC8_1059_MONOMER | -

Subsystem: Lipoic acid metabolism